A KEGG organism pathway
Organism: Listeria monocytogenes J0161 (Prokaryotes > Bacteria > Bacilli > Listeria)
Derived from the reference map by orthology, which does not show that the pathway is active here.

Reactions:
  5-Amino-6-(5'-phospho-D-ribitylamino)uracil => 5-Amino-6-(1-D-ribitylamino)uracil. 5-Amino-6-(5'-phospho-D-ribitylamino)uracil + H2O <=> 5-Amino-6-(1-D-ribitylamino)uracil + Orthophosphate (R07280, EC 3.1.3.104). Catalysed by 5-amino-6-(5-phospho-D-ribitylamino)uracil phosphatase: LMOG_00946.
  Riboflavin => FMN. ATP + Riboflavin <=> ADP + FMN (R00549, EC 2.7.1.26). Catalysed by riboflavin kinase / FMN adenylyltransferase: LMOG_00381.
  FMN => FAD. ATP + FMN <=> Diphosphate + FAD (R00161, EC 2.7.7.2). Catalysed by riboflavin kinase / FMN adenylyltransferase: LMOG_00381.
  FMN => Reduced FMN. Reduced FMN + NAD+ <=> FMN + NADH + H+ (R05705, EC 1.5.1.39). Catalysed by FMN reductase [NAD(P)H]: LMOG_01108.
  FMN => Reduced FMN. Reduced FMN + NADP+ <=> FMN + NADPH + H+ (R05706, EC 1.5.1.38, 1.5.1.39). Catalysed by FMN reductase: LMOG_03167; FMN reductase (NADPH): LMOG_00793, LMOG_02529; FMN reductase [NAD(P)H]: LMOG_01108.
  Dimethylallyl diphosphate => Dimethylallyl phosphate. Dimethylallyl diphosphate + H2O <=> Dimethylallyl phosphate + Orthophosphate (R12896, EC 3.6.1.-). Catalysed by ADP-ribose diphosphatase: LMOG_01271.
  Prenol => Dimethylallyl phosphate. Prenol + ATP <=> Dimethylallyl phosphate + ADP (R12897, EC 2.7.1.-). Catalysed by hydroxyethylthiazole kinase: LMOG_02515.

The pathway described above: Riboflavin metabolism - Listeria monocytogenes J0161
KEGG pathway lmj00740
Class: Metabolism > Metabolism of cofactors and vitamins
